One subsystem of Gut microbiome atlas model msp_0578, a genome-scale metabolic model of [Clostridium] sp. CAG:269 (metagenomic species pangenome msp_0578): 3 reactions.
The model file names no subsystems; reactions are grouped by the subsystem or pathway that their identifiers have in BiGG, VMH, KEGG or MetaCyc, so a group may be only a fragment of its pathway.

1. L-Glutamate racemase, EC 5.1.1.3
   L-Glutamate <-> D-Glutamate  (cytosol)

2. UDP-N-acetylmuramoyl-L-alanine:D-glutamate ligase(ADP-forming), EC 6.3.2.9
   ATP + D-Glutamate + UDP-N-acetylmuramoyl-L-alanine -> ADP + Phosphate + H+ + UDP-N-acetylmuramoyl-L-alanyl-D-glutamate  (cytosol)

3. UDP-N-acetylmuramate:L-alanine ligase (ADP-forming), EC 6.3.2.8
   ATP + L-Alanine + UDP-MurNAc -> ADP + Phosphate + H+ + UDP-N-acetylmuramoyl-L-alanine  (cytosol)

Subsystem: D-Glutamine and D-glutamate metabolism